One subsystem of Lreu_ra_te (Lactobacillus_reuteri_MM41A_GEM), a genome-scale metabolic model of Model Exported from COBRA Toolbox: 4 reactions and 1 gene.
The model file names no subsystems; reactions are grouped by the subsystem or pathway that their identifiers have in BiGG, VMH, KEGG or MetaCyc, so a group may be only a fragment of its pathway.

1. NADPH hydratase
   H2O + NADPH => (R)-NADPHX  (cytosol)
   Genes: MBLCLPDI_00426
   Note: Included by getModelFromHomology

2. NADPH hydratase
   H2O + NADPH => (S)-NADPHX  (cytosol)
   Genes: MBLCLPDI_00426
   Note: Included by getModelFromHomology

3. NADH hydratase
   H2O + NADH => Adenosine 5'-(3-{5-[(2S)-5-carbamoyl-2-hydroxy-3,4-dihydropyridin-1-yl]-5-deoxy-?-D-ribofuranosyl} dihydrogen diphosphate)  (cytosol)
   Genes: MBLCLPDI_00426
   Note: Included by getModelFromHomology

4. NADH hydratase
   H2O + NADH => (R)-NADHX  (cytosol)
   Genes: MBLCLPDI_00426
   Note: Included by getModelFromHomology

Subsystem: Metabolite Repair